# Cardiolipin Biosynthesis CL(i-14:0/a-13:0/a-17:0/i-12:0) (SMP0060890, PW061840)

Organism: Homo sapiens
Category: Disease

## Description
Cardiolipin (CL) is an important component of the inner mitochondrial membrane where it constitutes about 20% of the total lipid composition. It is essential for the optimal function of numerous enzymes that are involved in mitochondrial energy metabolism. (Wikipedia) Cardiolipin biosynthesis occurs mainly in the mitochondria, but there also exists an alternative synthesis route for CDP-diacylglycerol that takes place in the endoplasmic reticulum. This second route may supplement this pathway. All membrane-localized enzymes are coloured dark green in the image. First, dihydroxyacetone phosphate (or glycerone phosphate) from glycolysis is used by the cytosolic enzyme glycerol-3-phosphate dehydrogenase [NAD(+)] to synthesize sn-glycerol 3-phosphate. Second, the mitochondrial outer membrane enzyme glycerol-3-phosphate acyltransferase esterifies an acyl-group to the sn-1 position of sn-glycerol 3-phosphate to form 1-acyl-sn-glycerol 3-phosphate (lysophosphatidic acid or LPA). Third, the enzyme 1-acyl-sn-glycerol-3-phosphate acyltransferase converts LPA into phosphatidic acid (PA or 1,2-diacyl-sn-glycerol 3-phosphate) by esterifying an acyl-group to the sn-2 position of the glycerol backbone. PA is then transferred to the inner mitochondrial membrane to continue cardiolipin synthesis. Fourth, magnesium-dependent phosphatidate cytidylyltransferase catalyzes the conversion of PA into CDP-diacylglycerol. Fifth, CDP-diacylglycerol--glycerol-3-phosphate 3-phosphatidyltransferase synthesizes phosphatidylglycerophosphate (PGP). Sixth, phosphatidylglycerophosphatase and protein-tyrosine phosphatase dephosphorylates PGP to form phosphatidylglycerol (PG). Last, cardiolipin synthase catalyzes the synthesis of cardiolipin by transferring a phosphatidyl group from a second CDP-diacylglycerol to PG. It requires a divalent metal cation cofactor. Newly synthesized cardiolipins undergo remodeling, a process carried out by the enzyme tafazzin. A mutated tafazzin gene disrupts this post-synthetic remodeling and causes Barth syndrome (BTHS), an X-linked human disease (PMID: 16973164). BTHS patients seem to lack acyl specificity and consequently, many potential cardiolipin species can exist (PMID: 16226238).

## Proteins
Phosphatidate cytidylyltransferase 2 (CDS2, O95674); Cardiolipin synthase (CRLS1, Q9UJA2); CDP-diacylglycerol--glycerol-3-phosphate 3-phosphatidyltransferase, mitochondrial (PGS1, Q32NB8); Glycerol-3-phosphate acyltransferase 1, mitochondrial (GPAM, Q9HCL2); Glycerol-3-phosphate dehydrogenase [NAD(+)], cytoplasmic (GPD1, P21695); Phosphatidylglycerophosphatase and protein-tyrosine phosphatase 1 (PTPMT1, Q8WUK0); 1-acyl-sn-glycerol-3-phosphate acyltransferase epsilon (AGPAT5, Q9NUQ2)

## Metabolites
Anteisotridecanoyl-CoA; CDP-DG(a-17:0/i-12:0); CDP-DG(i-14:0/a-13:0); CL(i-14:0/a-13:0/a-17:0/i-12:0); Coenzyme A; Cytidine monophosphate; Cytidine triphosphate; Dihydroxyacetone phosphate; Glycerol 3-phosphate; Hydrogen Ion; Isotetradecanoyl-CoA; LPA(i-14:0/0:0); NAD; NADH; PA(i-14:0/a-13:0); PG(i-14:0/a-13:0); PGP(i-14:0/a-13:0); Phosphate; Pyrophosphate; Water

## Steps
1. NADH + Dihydroxyacetone phosphate + Hydrogen Ion => NAD + Glycerol 3-phosphate; catalysed by Glycerol-3-phosphate dehydrogenase [NAD(+)], cytoplasmic (GPD1)
2. Isotetradecanoyl-CoA + Glycerol 3-phosphate => Coenzyme A + LPA(i-14:0/0:0); catalysed by Glycerol-3-phosphate acyltransferase 1, mitochondrial (GPAM)
3. LPA(i-14:0/0:0) + Anteisotridecanoyl-CoA => Coenzyme A + PA(i-14:0/a-13:0); catalysed by 1-acyl-sn-glycerol-3-phosphate acyltransferase epsilon (AGPAT5)
4. Cytidine triphosphate + PA(i-14:0/a-13:0) => CDP-DG(i-14:0/a-13:0) + Pyrophosphate; catalysed by Phosphatidate cytidylyltransferase 2 (CDS2); EC 2.7.7.41
5. CDP-DG(i-14:0/a-13:0) + Glycerol 3-phosphate => Cytidine monophosphate + PGP(i-14:0/a-13:0); catalysed by CDP-diacylglycerol--glycerol-3-phosphate 3-phosphatidyltransferase, mitochondrial (PGS1); EC 2.7.8.5
6. Water + PGP(i-14:0/a-13:0) => PG(i-14:0/a-13:0) + Phosphate; catalysed by Phosphatidylglycerophosphatase and protein-tyrosine phosphatase 1 (PTPMT1)
7. PG(i-14:0/a-13:0) + CDP-DG(a-17:0/i-12:0) => Cytidine monophosphate + CL(i-14:0/a-13:0/a-17:0/i-12:0); catalysed by Cardiolipin synthase (CRLS1)

## Linked pathways
Glycolysis via Dihydroxyacetone phosphate

## References
PMID 16678169, PMID 21173190, PMID 22409430, PMID 18238778, PMID 16460752, PMID 24549054, PMID 7772607, PMID 14702039, PMID 17974005